AGORA 1.03 Rhodococcus rhodochrous ATCC 21198: beta-Alanine metabolism
Organism: Rhodococcus rhodochrous ATCC 21198
5 reactions and 28 genes.

reaction | equation | compartment | EC | gene rule | PMID
3-Hydroxyisobutyryl-Coenzyme A Hydrolase | 3-hydroxypropanoyl-CoA(4-) + Water → 3-hydroxypropionate + Coenzyme A + proton | cytosol | 3.1.2.4 | g.214743.CDS.3533 or g.214743.CDS.161 | -
Aminobutyraldehyde Dehydrogenase | 4-Aminobutanal + Water + Nicotinamide adenine dinucleotide → 4-Aminobutanoate + 2 proton + Nicotinamide adenine dinucleotide - reduced | cytosol | 1.2.1.-, 1.2.1.19, 1.2.1.3 | (g.214743.CDS.3334 or g.214743.CDS.4882 or g.214743.CDS.5624 or g.214743.CDS.2960 or g.214743.CDS.2403 or g.214743.CDS.2791 or g.214743.CDS.2789 or g.214743.CDS.527 or g.214743.CDS.5546 or g.214743.CDS.3599 or g.214743.CDS.4173 or g.214743.CDS.3829 or g.214743.CDS.5371 or g.214743.CDS.3911 or g.214743.CDS.3144 or g.214743.CDS.3145 or g.214743.CDS.3376 or g.214743.CDS.2612 or g.214743.CDS.5835 or g.214743.CDS.4458 or g.214743.CDS.3892) or g.214743.CDS.2670 or g.214743.CDS.4522 | -
4-Aminobutyraldehyde:nad[c]+ oxidoreductase | 4-Aminobutanal + Water + Nicotinamide adenine dinucleotide phosphate ⇌ 4-Aminobutanoate + 2 proton + Nicotinamide adenine dinucleotide phosphate - reduced | cytosol | - | g.214743.CDS.3892 or g.214743.CDS.4458 or g.214743.CDS.5835 or g.214743.CDS.2612 or g.214743.CDS.3376 or g.214743.CDS.3145 or g.214743.CDS.3144 or g.214743.CDS.3911 or g.214743.CDS.5371 or g.214743.CDS.3829 or g.214743.CDS.3599 or g.214743.CDS.4173 or g.214743.CDS.5546 or g.214743.CDS.527 or g.214743.CDS.2791 or g.214743.CDS.2789 or g.214743.CDS.2403 or g.214743.CDS.2960 or g.214743.CDS.5624 or g.214743.CDS.4882 or g.214743.CDS.3334 | -
Aspartate 1-Decarboxylase | L-aspartate(1-) + proton → beta-alanine + carbon dioxide | cytosol | 4.1.1.11, 4.1.1.15 | g.214743.CDS.1488 or g.214743.CDS.2310 or g.214743.CDS.209 | -
Beta-Aminopropion Aldehyde:NAD+ Oxidoreductase | beta-Aminopropion aldehyde + Water + Nicotinamide adenine dinucleotide → beta-alanine + 2 proton + Nicotinamide adenine dinucleotide - reduced | cytosol | - | g.214743.CDS.2789 or g.214743.CDS.2791 or g.214743.CDS.5546 or g.214743.CDS.527 or g.214743.CDS.3334 or g.214743.CDS.4882 or g.214743.CDS.5624 or g.214743.CDS.2960 or g.214743.CDS.2403 or g.214743.CDS.3144 or g.214743.CDS.3145 or g.214743.CDS.3376 or g.214743.CDS.2612 or g.214743.CDS.5835 or g.214743.CDS.4458 or g.214743.CDS.3892 or g.214743.CDS.3599 or g.214743.CDS.4173 or g.214743.CDS.3829 or g.214743.CDS.5371 or g.214743.CDS.3911 | -